A KEGG organism pathway
Organism: Helicobacter pylori SouthAfrica7 (Prokaryotes > Bacteria > Campylobacterota > Helicobacter)
Derived from the reference map by orthology, which does not show that the pathway is active here.

Reaction sequence 1 (genes listed for only part of it)
1. D-Glyceraldehyde 3-phosphate + Pyruvate <=> 1-Deoxy-D-xylulose 5-phosphate. Pyruvate + D-Glyceraldehyde 3-phosphate <=> 1-Deoxy-D-xylulose 5-phosphate + CO2 (R05636, EC 2.2.1.7). Catalysed by 1-deoxy-D-xylulose-5-phosphate synthase: HPSA_01760.
2. 1-Deoxy-D-xylulose 5-phosphate => 2-C-Methyl-D-erythritol 4-phosphate. 2-C-Methyl-D-erythritol 4-phosphate + NADP+ <=> 1-Deoxy-D-xylulose 5-phosphate + NADPH + H+ (R05688, EC 1.1.1.267). Catalysed by 1-deoxy-D-xylulose-5-phosphate reductoisomerase: HPSA_01085.
3. 2-C-Methyl-D-erythritol 4-phosphate => 4-(Cytidine 5'-diphospho)-2-C-methyl-D-erythritol. 2-C-Methyl-D-erythritol 4-phosphate + CTP <=> 4-(Cytidine 5'-diphospho)-2-C-methyl-D-erythritol + Diphosphate (R05633, EC 2.7.7.60). Catalysed by 2-C-methyl-D-erythritol 4-phosphate cytidylyltransferase / 2-C-methyl-D-erythritol 2,4-cyclodiphosphate synthase: ispDF (HPSA_02155).
4. 4-(Cytidine 5'-diphospho)-2-C-methyl-D-erythritol => 2-Phospho-4-(cytidine 5'-diphospho)-2-C-methyl-D-erythritol. 4-(Cytidine 5'-diphospho)-2-C-methyl-D-erythritol + ATP <=> 2-Phospho-4-(cytidine 5'-diphospho)-2-C-methyl-D-erythritol + ADP (R05634, EC 2.7.1.148). Catalysed by 4-diphosphocytidyl-2-C-methyl-D-erythritol kinase: HPSA_06815.
5. 2-Phospho-4-(cytidine 5'-diphospho)-2-C-methyl-D-erythritol => 2-C-Methyl-D-erythritol 2,4-cyclodiphosphate. 2-Phospho-4-(cytidine 5'-diphospho)-2-C-methyl-D-erythritol <=> 2-C-Methyl-D-erythritol 2,4-cyclodiphosphate + CMP (R05637, EC 4.6.1.12). Catalysed by 2-C-methyl-D-erythritol 4-phosphate cytidylyltransferase / 2-C-methyl-D-erythritol 2,4-cyclodiphosphate synthase: ispDF.
6. 2-C-Methyl-D-erythritol 2,4-cyclodiphosphate => 1-Hydroxy-2-methyl-2-butenyl 4-diphosphate. 2-C-Methyl-D-erythritol 2,4-cyclodiphosphate + 2 Reduced ferredoxin <=> 1-Hydroxy-2-methyl-2-butenyl 4-diphosphate + H2O + 2 Oxidized ferredoxin (R08689, EC 1.17.7.1). Catalysed by (E)-4-hydroxy-3-methylbut-2-enyl-diphosphate synthase: ispG (HPSA_02950). Alternatively: 1-Hydroxy-2-methyl-2-butenyl 4-diphosphate + H2O + Oxidized flavodoxin <=> 2-C-Methyl-D-erythritol 2,4-cyclodiphosphate + Reduced flavodoxin (R10859, EC 1.17.7.3). Catalysed by (E)-4-hydroxy-3-methylbut-2-enyl-diphosphate synthase: ispG.
7. 1-Hydroxy-2-methyl-2-butenyl 4-diphosphate => Isopentenyl diphosphate. 1-Hydroxy-2-methyl-2-butenyl 4-diphosphate + 2 Reduced ferredoxin + 2 H+ <=> Isopentenyl diphosphate + 2 Oxidized ferredoxin + H2O (R05884, EC 1.17.7.4). Catalysed by 4-hydroxy-3-methylbut-2-en-1-yl diphosphate reductase: ispH (HPSA_05095).
8. Isopentenyl diphosphate <=> Dimethylallyl diphosphate. Reaction R01123. No gene is listed for this step.

Reaction sequence 2 (genes listed for only part of it)
1. Dimethylallyl diphosphate + Isopentenyl diphosphate => Geranyl diphosphate. Dimethylallyl diphosphate + Isopentenyl diphosphate <=> Diphosphate + Geranyl diphosphate (R01658, EC 2.5.1.1). Catalysed by farnesyl diphosphate synthase: HPSA_04500.
2. Geranyl diphosphate + Isopentenyl diphosphate => trans,trans-Farnesyl diphosphate. Geranyl diphosphate + Isopentenyl diphosphate <=> Diphosphate + trans,trans-Farnesyl diphosphate (R02003, EC 2.5.1.10). Catalysed by farnesyl diphosphate synthase: HPSA_04500.
3. trans,trans-Farnesyl diphosphate + Isopentenyl diphosphate => Geranylgeranyl diphosphate. Reaction R02061. No gene is listed for this step.

Further reactions
- Acetyl-CoA <=> Acetoacetyl-CoA. 2 Acetyl-CoA <=> CoA + Acetoacetyl-CoA (R00238, EC 2.3.1.9). Catalysed by acetyl-CoA C-acetyltransferase: HPSA_03270.
- trans-Anhydromevalonate 5-phosphate => Isopentenyl phosphate. trans-Anhydromevalonate 5-phosphate <=> Isopentenyl phosphate + CO2 (R12895, EC 4.1.1.126). Catalysed by flavin prenyltransferase: HPSA_07015.
- 1-Hydroxy-2-methyl-2-butenyl 4-diphosphate => Dimethylallyl diphosphate. Dimethylallyl diphosphate + 2 Oxidized ferredoxin + H2O <=> 1-Hydroxy-2-methyl-2-butenyl 4-diphosphate + 2 Reduced ferredoxin + 2 H+ (R08210, EC 1.17.7.4). Catalysed by 4-hydroxy-3-methylbut-2-en-1-yl diphosphate reductase: ispH.
- trans,trans-Farnesyl diphosphate => di-trans,poly-cis-Undecaprenyl diphosphate. trans,trans-Farnesyl diphosphate + 8 Isopentenyl diphosphate <=> di-trans,poly-cis-Undecaprenyl diphosphate + 8 Diphosphate (R06447, EC 2.5.1.31). Catalysed by undecaprenyl diphosphate synthase: HPSA_05995.
- trans,trans-Farnesyl diphosphate => all-trans-Octaprenyl diphosphate. trans,trans-Farnesyl diphosphate + 5 Isopentenyl diphosphate <=> all-trans-Octaprenyl diphosphate + 5 Diphosphate (R09248, EC 2.5.1.90). Catalysed by octaprenyl-diphosphate synthase: HPSA_01220.

Compounds on the reference map, across all species
Pyruvate; Acetyl-CoA; D-Glyceraldehyde 3-phosphate; Isopentenyl diphosphate; Dimethylallyl diphosphate; Acetoacetyl-CoA; Geranyl diphosphate; Geranylgeranyl diphosphate; (S)-3-Hydroxy-3-methylglutaryl-CoA; (R)-Mevalonate; trans,trans-Farnesyl diphosphate; (R)-5-Phosphomevalonate; (2E,6E)-Farnesol; (R)-5-Diphosphomevalonate; all-trans-Hexaprenyl diphosphate; cis-1,4-Polyisoprene; 2-trans,6-trans-Farnesal; all-trans-Nonaprenyl diphosphate; all-trans-Octaprenyl diphosphate; all-trans-Heptaprenyl diphosphate; all-trans-Pentaprenyl diphosphate; Protein C-terminal S-farnesyl-L-cysteine; di-trans,poly-cis-Undecaprenyl diphosphate; Protein C-terminal S-farnesyl-L-cysteine methyl ester; Phytyl diphosphate; ditrans,polycis-Polyprenyl diphosphate; Polyprenol; 2-C-Methyl-D-erythritol 4-phosphate; 4-(Cytidine 5'-diphospho)-2-C-methyl-D-erythritol; 2-Phospho-4-(cytidine 5'-diphospho)-2-C-methyl-D-erythritol; 1-Deoxy-D-xylulose 5-phosphate; 2-C-Methyl-D-erythritol 2,4-cyclodiphosphate; 1-Hydroxy-2-methyl-2-butenyl 4-diphosphate; Isoprene; 2-cis,6-trans-Farnesyl diphosphate; all-trans-Decaprenyl diphosphate; trans,octacis-Decaprenyl diphosphate; Farnesylcysteine; 2-cis,6-cis-Farnesyl diphosphate; tritrans,heptacis-Undecaprenyl diphosphate; trans,polycis-Polyprenyl diphosphate; S-Farnesyl protein; trans,trans-Farnesyl phosphate; Isopentenyl phosphate; (R)-Mevalonate 3-phosphate; (R)-Mevalonate 3,5-bisphosphate; trans-Anhydromevalonate 5-phosphate

The pathway described above: Terpenoid backbone biosynthesis - Helicobacter pylori SouthAfrica7
KEGG pathway hes00900
Class: Metabolism > Metabolism of terpenoids and polyketides

Terpenoids, also known as isoprenoids, are a large class of natural products consisting of isoprene (C5) units. There are two biosynthetic pathways, the mevalonate pathway and the non-mevalonate pathway or the MEP/DOXP pathway, for the terpenoid building blocks: isopentenyl diphosphate (IPP) and dimethylallyl diphosphate (DMAPP). The action of prenyltransferases then generates higher-order building blocks: geranyl diphosphate (GPP), farsenyl diphosphate (FPP), and geranylgeranyl diphosphate (GGPP), which are the precursors of monoterpenoids (C10), sesquiterpenoids (C15), and diterpenoids (C20), respectively. Condensation of these building blocks gives rise to the precursors of sterols (C30) and carotenoids (C40). The MEP/DOXP pathway is absent in higher animals and fungi, but in green plants the MEP/DOXP and mevalonate pathways co-exist in separate cellular compartments. The MEP/DOXP pathway, operating in the plastids, is responsible for the formation of essential oil monoterpenes and linalyl acetate, some sesquiterpenes, diterpenes, and carotenoids and phytol. The mevalonate pathway, operating in the cytosol, gives rise to triterpenes, sterols, and most sesquiterpenes.

Related pathways
- Glycolysis / Gluconeogenesis; Ubiquinone and other terpenoid-quinone biosynthesis; Cysteine and methionine metabolism
